Generated by homology with MetaCyc database (JunGeng/Microbiota-D3): purine ribonucleosides degradation
Organism: Pyramidobacter piscolens W5455
3 reactions and 1 gene.

- inosine + phosphate <-> hypoxanthine + alpha-D-ribose-1-phosphate in the system. inosine phosphorylase (EC 2.4.2.1), encoded by WP_040550479.1. PMID 11337031. Rhea 27649; KEGG R01863.
- guanosine + phosphate <-> guanine + alpha-D-ribose-1-phosphate in the system. guanosine phosphorylase (EC 2.4.2.15, 2.4.2.1), encoded by WP_040550479.1. Rhea 13236; KEGG R02147.
- phosphate + xanthosine -> alpha-D-ribose-1-phosphate + xanthine in the system. xanthosine phosphorylase;purine nucleoside phosphorylase (EC 2.4.2.1), encoded by WP_040550479.1. PMID 11337031, 12180982. Rhea 27639; KEGG R02297.